One subsystem of AGORA2 Bacillus cereus BAG2X1 3, a genome-scale metabolic model of Bacillus cereus BAG2X1 3, version 2.01: 211 reactions and 134 genes.

1. Demand for ATP, Cytosolic
   ATP + Water -> ADP + proton + hydrogenphosphate  (cytosol)
   MetaNetX MNXR892

2. DNA replication
   -> DNA replication  (cytosol)
   Genes: (ICY_RS11805 or ICY_RS24915) and (ICY_RS16005 or ICY_RS07745 or ICY_RS12715 or ICY_RS24355) and ICY_RS08310 and unknown gene and (WP_000021189.1 or WP_000528219.1 or ICY_RS04935 or WP_000640869.1 or ICY_RS24255) and (WP_000435978.1 or ICY_RS24900) and ICY_RS24825 and unknown gene and ICY_RS24920 and (WP_000375176.1 or ICY_RS06110) and (WP_002095075.1 or WP_000982021.1 or ICY_RS25000 or ICY_RS13390) and ICY_RS07055 and ICY_RS03395 and (ICY_RS07235 or WP_001286958.1) and ICY_RS24785 and ICY_RS06105 and (ICY_RS24895 or WP_001282870.1) and ICY_RS03525 and ICY_RS21765 and ICY_RS04790 and ICY_RS21760 and ICY_RS08305 and ICY_RS07160

3. Protein biosynthesis
   -> Protein biosynthesis  (cytosol)
   Genes: ICY_RS22680 and ICY_RS22600 and (ICY_RS03535 or ICY_RS12675) and ICY_RS22685 and ICY_RS06780 and ICY_RS07110 and ICY_RS22670 and ICY_RS22630 and ICY_RS24545 and (ICY_RS13355 or ICY_RS25580) and ICY_RS21690 and ICY_RS03545 and ICY_RS22665 and ICY_RS22775 and ICY_RS22595 and ICY_RS24995 and ICY_RS05070 and ICY_RS22650 and ICY_RS22780 and ICY_RS04480 and ICY_RS02755 and ICY_RS24750 and ICY_RS03610 and ICY_RS22555 and ICY_RS22720 and ICY_RS24860 and ICY_RS24925 and (ICY_RS13320 or ICY_RS04410) and unknown gene and ICY_RS22820 and ICY_RS21700 and ICY_RS22690 and ICY_RS03605 and ICY_RS22590 and ICY_RS22710 and unknown gene and (WP_000655441.1 or ICY_RS24615) and ICY_RS04860 and ICY_RS22635 and unknown gene and ICY_RS00145 and ICY_RS22645 and ICY_RS22700 and ICY_RS04135 and ICY_RS07180 and ICY_RS03550 and ICY_RS22655 and ICY_RS07370 and ICY_RS22715 and ICY_RS22695 and ICY_RS03155 and ICY_RS03600 and ICY_RS07265 and ICY_RS22675 and ICY_RS22725 and ICY_RS04210 and (ICY_RS13335 or ICY_RS06920) and ICY_RS22640 and ICY_RS04200 and (ICY_RS07065 or WP_000978790.1) and ICY_RS25020 and ICY_RS22770 and ICY_RS04405 and ICY_RS07200 and ICY_RS22660 and ICY_RS04795 and ICY_RS22550 and ICY_RS22745 and (ICY_RS14325 or ICY_RS03140 or ICY_RS01255 or ICY_RS19230) and ICY_RS22830 and ICY_RS25005 and ICY_RS22625 and ICY_RS22740 and ICY_RS22705 and ICY_RS21695 and ICY_RS22580 and (ICY_RS17680 or ICY_RS09185)

4. RNA transcription
   -> RNA transcription  (cytosol)
   Genes: ICY_RS07195 and ICY_RS22585 and ICY_RS22755 and unknown gene and ICY_RS25060 and ICY_RS25055 and ICY_RS07155 and ICY_RS07330 and ICY_RS22760 and unknown gene and (ICY_RS04940 or WP_000764060.1 or ICY_RS24265) and (WP_000728893.1 or ICY_RS24930) and ICY_RS15875

Boundary reactions, cytosol, leaves the system: 2-(Hydroxymethyl)phenol; 4-Hydroxy-benzyl alcohol; 5-deoxyribose; 5-Methylthio-D-ribose; S-Adenosyl-4-methylthio-2-oxobutanoate; Hydroquinone; Sodium; Biotin; 5-Deoxyadenosine; teichuronic acid (GlcA + GalNac, 45 repeating unit); [ThiS protein].

Boundary reactions, cytosol, both ways: 4,5-dihydroxy-2,3-pentanedione; Produced biomass; Peptidoglycan polymer (n-1 subunits); Sulfur; Thiocarboxy-[ThiS protein].

Boundary reactions, extracellular space, both ways: 1,2-Diacyl-sn-glycerol (dioctadecanoyl, n-C18:0); 2-Hydroxyphenylacetate; 2-Oxobutanoate; 4-Aminobutanoate; 4-Aminobenzoate; 5-Aminosalicylic Acid (Mesalamine); 7-Aminoclonazepam; chenodeoxycholate; Tyr-194 of apo-glycogenin protein (primer for glycogen synthesis); Acetate; N-Acetyl-5-Aminosalicylic Acid; Acetoacetate; Acetaldehyde; N-acetyl-D-glucosamine; N-Acetylisoniazid; (R)-Acetoin; Adenine; Adenosine; Adenosylcobalamin; 2-Oxoglutarate; D-alanine; L-alanine; L-alanyl-L-aspartate; L-alanyl-L-glutamine; L-alanyl-L-glutamate; L-alanylglycine; L-alanyl-L-histidine; L-alanyl-L-leucine; L-alanyl-L-threonine; 7-Amino Nitrozepam; L-arabinose; Arbutin; L-arginine; Arsenobetaine; L-asparagine; arsenite; arsenate; L-aspartate; (R)-3-hydroxybutyrate; R R 2 3 Butanediol; Biotin; Butyrate; benzoate; Benzamide; calcium(2+); Cadmium; cellobiose; L-cysteinylglycine; Chloramphenicol; Choline; Cholate; Citrate; Chloride; Carbon dioxide; Co2+; crotonobetaine; Cu2+; L-cysteine; Clonazepam; deoxycholic acid; Dextrin; Gemcitabine; 2,2-Difluorodeoxyuridine; glycochenodeoxycholate; 2-deoxy-D-ribose; Ethanol; Fe2+; Fe3+; Ferrichrome; Folate; Formate; D-Fructose; Fumarate; galactitol; D-Glucosamine; gamma-butyrobetaine; glycolaldehyde; glycocholate; D-glucose; D-gluconate; L-glutamine; L-glutamate; Glycine; Glycyl-L-asparagine; Glycyl-L-aspartate; glycine betaine; Glycerol; Glycerol 3-phosphate; Gly-Cys; Glycyl-L-glutamine; Glycyl-L-glutamate; glycogen, structure 2 (glycogenin-1,6-{7[1,4-Glc], 4[1,4-Glc]}); glycogen, structure 4 (glycogenin-1,6-{2[1,4-Glc], [1,4-Glc]}); glycogen, structure 5 (glycogenin-2[1,4-Glc]); Glycylleucine; Glycyl-L-methionine; Glycylphenylalanine; Glycylproline; Glycyl-L-tyrosine; Guanine; proton; Water; Hydrogen sulfide; Hg2+; L-histidine; Hypoxanthine; L-isoleucine; Isoniazid; potassium; Kestose (2 fru, 1 glc inulin-type fructo-oligosaccharide); Kestopentaose (4 fru, 1 glc inulin-type fructo-oligosaccharide); Kestotetraose (3 fru, 1 glc inulin-type fructo-oligosaccharide); D-lactate; L-lactate; L-leucine; L-lysine; L-malate; Maltose; Maltohexaose; maltotriose; D-Mannose; mannotriose (beta-1,4); methanol; D-Methionine; L-methionine; L-methionyl-L-alanine; L-methionine-R-sulfoxide; L-Methionine Sulfoxide; magnesium; Mn2+; D-Mannitol; Molybdate; Menaquinone 7; Menaquinone 8; Sodium; Nicotinate; Nicotinamide; Nitrosochloramphenicol; Ammonium; Nitrite; Nitrazepam, Benzalin, Neozepam; O2; octadecanoate (n-C18:0); Ornithine; Orotate; oxalate(2-); Lead; L-phenylalanine; Protoheme; hydrogenphosphate.

Boundary reactions, extracellular space, both ways: Pimelate; (R)-Pantothenate; Diphosphate; L-proline; Putrescine; Pyridoxamine; Pyridoxal; Pyridoxine; Pyruvate; Ubiquinone-8; R406; R788 (Fostamatinib); D-ribose; Riboflavin; Salicin; D-glucitol; D-serine; L-serine; Siroheme; sulfate; Spermidine; starch, structure 1 (1,6-{7[1,4-Glc], 4[1,4-Glc]}); starch, structure 2 (1,6-{2[1,4-Glc], [1,4-Glc]}); Stachyose; Succinate; Sucrose; Taurine; taurocholate; taurochenodeoxycholate; Taurodeoxycholic acid; Thiamin; L-threonine; Thymidine; Trehalose; L-tryptophan; L-tyrosine; uracil; Urea; L-valine; Xanthine; Zinc.

Subsystem: Exchange/demand reaction